EMBL GEMs Paludibacter jiangxiensis NM7: Aromatic Acid Breakdown
Organism: Paludibacter jiangxiensis NM7
3 reactions and 2 genes.
The model file names no subsystems; reactions are grouped by the subsystem or pathway that their identifiers have in BiGG, VMH, KEGG or MetaCyc, so a group may be only a fragment of its pathway.

- H+ [periplasm] + 3 Hydroxyphenylacetic acid [periplasm] → H+ [cytosol] + 3 Hydroxyphenylacetic acid [cytosol]. HPA permease, encoded by WP_068702873.1.
- H+ + NADH + O2 + 3 Hydroxyphenylacetic acid → H2O + NAD+ + 3-4-Dihydroxyphenylacetate in the cytosol. HPA monooxygenase (EC 1.14.14.9), no gene assigned.
- Phenylacetic acid [extracellular space] ⇌ Phenylacetic acid [periplasm]. Phenylacetic acid transport via outer membrane porin, encoded by WP_068704802.1.

Genes: WP_068702873.1, WP_068704802.1